Biosynthesis of various plant secondary metabolites - Microbacterium sp. Clip185
KEGG pathway mcli00999
Organism: Microbacterium sp. Clip185 (Prokaryotes > Bacteria > Actinomycetota > Microbacterium)
Projected from a reference pathway through KEGG orthologs, so not all of it need apply to this organism.
Only part of this genome's gene assignments is listed here.
Class: Metabolism > Biosynthesis of other secondary metabolites

## Reactions
- L-Methionine => S-Adenosyl-L-methionine. Orthophosphate + Diphosphate + S-Adenosyl-L-methionine <=> ATP + L-Methionine + H2O (R00177, EC 2.5.1.6). Catalysed by S-adenosylmethionine synthetase: metK (PQV94_07635).
- cis-beta-D-Glucosyl-2-hydroxycinnamate => cis-2-Hydroxycinnamate. cis-beta-D-Glucosyl-2-hydroxycinnamate + H2O <=> cis-2-Hydroxycinnamate + D-Glucose (R04998, EC 3.2.1.21). Catalysed by beta-glucosidase: PQV94_15220.
